Organism: Homo sapiens
Category: Drug Action

Pathway: Tezacaftor Drug Metabolism Action Pathway (SMP0144766, PW146434)